Fatty acid biosynthesis in Escherichia coli KTE169
Subsystem of AGORA2 Escherichia coli KTE169, a genome-scale metabolic model of Escherichia coli KTE169, version 2.01. It holds 3 reactions and 2 genes.

reaction | equation | compartment | EC | gene rule | PMID
HOPC4OR: 3-Hydroxy-OPC4-CoA :NAD+ Oxidoreductase | 3-Hydroxy-OPC4-CoA + NAD+ <-> 3-Oxo-OPC4-CoA + H+ + NADH | cytosol | - | A31M_RS00630 or A31M_RS08745 | -
HOPC6OR: 3-Hydroxy-OPC6-CoA:NAD+ Oxidoreductase | 3-Hydroxy-OPC6-CoA + NAD+ <-> 3-Oxo-OPC6-CoA + H+ + NADH | cytosol | - | A31M_RS08745 or A31M_RS00630 | -
HOPC8OR: 3-Hydroxy-OPC8-CoA:NAD+ Oxidoreductase | 3-Hydroxy-OPC8-CoA + NAD+ <-> 3-Oxo-OPC8-CoA + H+ + NADH | cytosol | - | A31M_RS08745 or A31M_RS00630 | -